Streptococcus_criceti_MAG_01__testmultiplegenomes_RAST_fbamodel_SEED_model (TheMEMOLab/SalmonMicrobialGenomeAtlas_SMGA): Alanine, aspartate and glutamate metabolism
Organism: Streptococcus criceti
14 reactions and 18 genes.
The model file names no subsystems; reactions are grouped by the subsystem or pathway that their identifiers have in BiGG, VMH, KEGG or MetaCyc, so a group may be only a fragment of its pathway.

reaction | equation | compartment | EC | gene rule | PMID
rxn00508_c0: Succinate-semialdehyde:NAD+ oxidoreductase | H2O + NAD + 4-Oxobutanoate => NADH + Succinate + 2 H+ | cytosol_0 | 1.2.1.16, 1.2.1.24 | Streptococcus_criceti_MAG_01__testmultiplegenomes.RAST.CDS.94 | -
rxn00113_c0: Carbon dioxide ammonia ligase ADP forming carbamate phosphorylating | H2O + 2 ATP + CO2 + NH3 => 2 ADP + Phosphate + 3 H+ + Carbamoylphosphate | cytosol_0 | 6.3.4.16, 6.3.4.16- | Streptococcus_criceti_MAG_01__testmultiplegenomes.RAST.CDS.2348 | -
rxn00278_c0: L-Alanine:NAD+ oxidoreductase (deaminating) | H2O + NAD + L-Alanine <=> NADH + NH3 + Pyruvate + H+ | cytosol_0 | 1.4.1.1 | Streptococcus_criceti_MAG_01__testmultiplegenomes.RAST.CDS.89 | -
rxn00191_c0: L-Alanine:2-oxoglutarate aminotransferase | 2-Oxoglutarate + L-Alanine <=> Pyruvate + L-Glutamate | cytosol_0 | 2.6.1.2 | Streptococcus_criceti_MAG_01__testmultiplegenomes.RAST.CDS.1154 | -
rxn00555_c0: L glutamine D fructose 6 phosphate isomerase deaminating | L-Glutamine + D-fructose-6-phosphate <=> L-Glutamate + D-Glucosamine phosphate | cytosol_0 | 2.6.1.16 | Streptococcus_criceti_MAG_01__testmultiplegenomes.RAST.CDS.1481 or Streptococcus_criceti_MAG_01__testmultiplegenomes.RAST.CDS.1252 | -
rxn00187_c0: L-Glutamate:ammonia ligase (ADP-forming) | ATP + NH3 + L-Glutamate => ADP + Phosphate + L-Glutamine + H+ | cytosol_0 | 6.3.1.2 | Streptococcus_criceti_MAG_01__testmultiplegenomes.RAST.CDS.2254 | -
rxn00189_c0: L-Glutamine amidohydrolase | H2O + L-Glutamine => NH3 + L-Glutamate | cytosol_0 | 3.5.1.2, 3.5.1.38, 6.3.5.4 | (Streptococcus_criceti_MAG_01__testmultiplegenomes.RAST.CDS.29 or Streptococcus_criceti_MAG_01__testmultiplegenomes.RAST.CDS.1886) or (Streptococcus_criceti_MAG_01__testmultiplegenomes.RAST.CDS.2068 or Streptococcus_criceti_MAG_01__testmultiplegenomes.RAST.CDS.896) | -
rxn00184_c0: L-Glutamate:NADP+ oxidoreductase (deaminating) | H2O + NADP + L-Glutamate <=> NADPH + NH3 + 2-Oxoglutarate + H+ | cytosol_0 | 1.4.1.3, 1.4.1.4 | Streptococcus_criceti_MAG_01__testmultiplegenomes.RAST.CDS.854 or Streptococcus_criceti_MAG_01__testmultiplegenomes.RAST.CDS.680 | -
rxn00260_c0: L-Aspartate:2-oxoglutarate aminotransferase | 2-Oxoglutarate + L-Aspartate <=> L-Glutamate + Oxaloacetate | cytosol_0 | 2.6.1.1 | Streptococcus_criceti_MAG_01__testmultiplegenomes.RAST.CDS.1839 | -
rxn00085_c0: L-Glutamate:NADP+ oxidoreductase (transaminating) | NADP + 2 L-Glutamate <=> NADPH + 2-Oxoglutarate + L-Glutamine + H+ | cytosol_0 | 1.4.1.13 | Streptococcus_criceti_MAG_01__testmultiplegenomes.RAST.CDS.854 | -
rxn00802_c0: 2 Nomega L argininosuccinate arginine lyase fumarate forming | L-Argininosuccinate <=> L-Arginine + Fumarate | cytosol_0 | 4.3.2.1 | Streptococcus_criceti_MAG_01__testmultiplegenomes.RAST.CDS.2204 | -
rxn00340_c0: L-Aspartate:ammonia ligase (AMP-forming) | ATP + NH3 + L-Aspartate => PPi + AMP + 2 H+ + L-Asparagine | cytosol_0 | 6.3.1.1, 6.3.5.4 | Streptococcus_criceti_MAG_01__testmultiplegenomes.RAST.CDS.523 | -
rxn00342_c0: L-Asparagine amidohydrolase | H2O + L-Asparagine => NH3 + L-Aspartate | cytosol_0 | 3.5.1.1, 3.5.1.38 | Streptococcus_criceti_MAG_01__testmultiplegenomes.RAST.CDS.1151 | -
rxn01434_c0: L-Citrulline:L-aspartate ligase (AMP-forming) | ATP + L-Aspartate + Citrulline => PPi + AMP + 2 H+ + L-Argininosuccinate | cytosol_0 | 6.3.4.5 | Streptococcus_criceti_MAG_01__testmultiplegenomes.RAST.CDS.2203 | -

Genes: Streptococcus_criceti_MAG_01__testmultiplegenomes.RAST.CDS.1154, Streptococcus_criceti_MAG_01__testmultiplegenomes.RAST.CDS.2204, Streptococcus_criceti_MAG_01__testmultiplegenomes.RAST.CDS.523, Streptococcus_criceti_MAG_01__testmultiplegenomes.RAST.CDS.1481, Streptococcus_criceti_MAG_01__testmultiplegenomes.RAST.CDS.1252, Streptococcus_criceti_MAG_01__testmultiplegenomes.RAST.CDS.94, Streptococcus_criceti_MAG_01__testmultiplegenomes.RAST.CDS.2254, Streptococcus_criceti_MAG_01__testmultiplegenomes.RAST.CDS.2348, Streptococcus_criceti_MAG_01__testmultiplegenomes.RAST.CDS.29, Streptococcus_criceti_MAG_01__testmultiplegenomes.RAST.CDS.1886, Streptococcus_criceti_MAG_01__testmultiplegenomes.RAST.CDS.2068, Streptococcus_criceti_MAG_01__testmultiplegenomes.RAST.CDS.896, Streptococcus_criceti_MAG_01__testmultiplegenomes.RAST.CDS.854, Streptococcus_criceti_MAG_01__testmultiplegenomes.RAST.CDS.680, Streptococcus_criceti_MAG_01__testmultiplegenomes.RAST.CDS.89, Streptococcus_criceti_MAG_01__testmultiplegenomes.RAST.CDS.1839, Streptococcus_criceti_MAG_01__testmultiplegenomes.RAST.CDS.2203, Streptococcus_criceti_MAG_01__testmultiplegenomes.RAST.CDS.1151